One subsystem of Results_151012_glucose_0.25_iMM904_NADcorrected_1127_FTHFLm_YPD (tlawrence3/Tasmanian-Devil), a genome-scale metabolic model of Saccharomyces cerevisiae S288C: 21 reactions and 23 genes.
The model file names no subsystems; reactions are grouped by the subsystem or pathway that their identifiers have in BiGG, VMH, KEGG or MetaCyc, so a group may be only a fragment of its pathway.

1. Adenylosuccinate lyase, EC 4.3.2.2
   S 2 5 Amino 1 5 phospho D ribosyl imidazole 4 carboxamidosuccinate ⇌ 5 Amino 1 5 Phospho D ribosyl imidazole 4 carboxamide + Fumarate  (cytosol)
   Genes: ADE13

2. Phosphoribosylaminoimidazolecarboxamide formyltransferase, EC 2.1.2.3
   10_Formyltetrahydrofolate + 5 Amino 1 5 Phospho D ribosyl imidazole 4 carboxamide ⇌ 5 Formamido 1 5 phospho D ribosyl imidazole 4 carboxamide + 5 6 7 8 Tetrahydrofolate  (cytosol)
   Genes: ADE16 or ADE17

3. IMP cyclohydrolase, EC 2.1.2.3, 3.5.4.10
   H2O + IMP ⇌ 5 Formamido 1 5 phospho D ribosyl imidazole 4 carboxamide  (cytosol)
   Genes: ADE16 or ADE17

4. Adenylsuccinate lyase, EC 4.3.2.2
   N6 1 2 Dicarboxyethyl AMP ⇌ AMP + Fumarate  (cytosol)
   Genes: ADE13

5. Fumarate dependent DHORD, EC 1.3.98.1
   S Dihydroorotate + Fumarate → Orotate + Succinate  (cytosol)
   Genes: URA1

6. Orotate phosphoribosyltransferase, EC 2.4.2.10
   Orotidine 5 phosphate + Diphosphate ⇌ Orotate + 5 Phospho alpha D ribose 1 diphosphate  (cytosol)
   Genes: URA5 or URA10

7. Glutamine phosphoribosyldiphosphate amidotransferase, EC 2.4.2.14
   L_Glutamine + H2O + 5 Phospho alpha D ribose 1 diphosphate → L_Glutamate + Diphosphate + 5 Phospho beta D ribosylamine  (cytosol)
   Genes: ADE4

8. Phosphoribosylglycinamide synthase, EC 6.3.4.13
   ATP + Glycine + 5 Phospho beta D ribosylamine ⇌ ADP + N1 5 Phospho D ribosyl glycinamide + H + Phosphate  (cytosol)
   Genes: ADE57

9. Adenylosuccinate synthase, EC 6.3.4.4
   L_Aspartate + GTP + IMP → N6 1 2 Dicarboxyethyl AMP + GDP + 2 H + Phosphate  (cytosol)
   Genes: ADE12

10. Aspartate carbamoyltransferase, EC 2.1.3.2
   L_Aspartate + Carbamoyl_phosphate → N Carbamoyl L aspartate + H + Phosphate  (cytosol)
   Genes: URA2

11. Dihydroorotase, EC 3.5.2.3
   S Dihydroorotate + H2O ⇌ N Carbamoyl L aspartate + H  (cytosol)
   Genes: URA4 or URA2

12. ATP adenylyltransferase, EC 2.7.7.53
   ADP + ATP + H → P1 P4 Bis 5 adenosyl tetraphosphate + Phosphate  (cytosol)
   Genes: APA2

13. CTP synthase (glutamine), EC 6.3.4.2
   ATP + L_Glutamine + H2O + UTP → ADP + CTP + L_Glutamate + 2 H + Phosphate  (cytosol)
   Genes: URA7 or URA8

14. Dihydoorotic acid  ubiquinone 6   irreversible, EC 1.3.3.1
   S Dihydroorotate [cytosol] + Ubiquinone_6 [mitochondrion] → Orotate [cytosol] + Ubiquinol_6 [mitochondrion]
   Genes: URA1

15. Dihydoorotic acid dehydrogenase  irreversible, EC 1.3.99.11
   S Dihydroorotate + O2 → Hydrogen_peroxide + Orotate  (cytosol)
   Genes: URA1

16. IMP dehydrogenase, EC 1.1.1.205
   H2O + IMP + NAD+ → H + Nicotinamide adenine dinucleotide reduced + Xanthosine 5 phosphate  (cytosol)
   Genes: IMD2 or IMD3 or YAR075W or IMD4 or YAR073W

17. GMP synthase, EC 6.3.5.2
   ATP + L_Glutamine + H2O + Xanthosine 5 phosphate → AMP + L_Glutamate + GMP + 2 H + Diphosphate  (cytosol)
   Genes: GUA1

18. Guanylate kinase  GMPdATP, EC 2.7.4.8
   dATP + GMP ⇌ dADP + GDP  (cytosol)
   Genes: GUK1

19. Orotidine-5'-phosphate decarboxylase, EC 4.1.1.23
   H + Orotidine 5 phosphate → CO2 + UMP  (cytosol)
   Genes: URA3

20. Phosphoribosylformylglycinamidine synthase, EC 6.3.5.3
   ATP + N2 Formyl N1 5 phospho D ribosyl glycinamide + L_Glutamine + H2O → ADP + 2 Formamido N1 5 phospho D ribosyl acetamidine + L_Glutamate + H + Phosphate  (cytosol)
   Genes: ADE6

21. Phosphoribosylaminoimidazole synthase, EC 6.3.3.1
   ATP + 2 Formamido N1 5 phospho D ribosyl acetamidine → ADP + 5 amino 1 5 phospho D ribosyl imidazole + 2 H + Phosphate  (cytosol)
   Genes: ADE57

Subsystem: Purine and Pyrimidine Biosynthesis